One subsystem of 1502.338 (emmamglass/PATHGENN), a genome-scale metabolic model of Clostridium perfringens: 8 reactions and 11 genes.
The model file names no subsystems; reactions are grouped by the subsystem or pathway that their identifiers have in BiGG, VMH, KEGG or MetaCyc, so a group may be only a fragment of its pathway.
Gene identifiers with a prefix, such as halk:CUU95_12670, appear to be sequence matches in KEGG and can belong to other species.

1. Udp-N-Acetylmuramoyl-L-Alanyl-D-Glutamyl-L-Lysine:Alanyl-D-Alanine Ligase (Adp-Forming), EC 6.3.2.10
   UDP-N-acetylmuramoyl-L-alanyl-D-glutamyl-L-lysine + ATP + Ala-Ala <=> UDP-N-acetylmuramoyl-L-alanyl-D-glutamyl-L-lysyl-D-alanyl-D-alanine + ADP + Phosphate + H+  (cytosol)
   Genes: halk:CUU95_12670 or dsf:UWK_01734 or cpe:CPE1861 or slac:SKTS_14590 or hmo:HM1_1592

2. Undecaprenyl-diphosphate phosphohydrolase, EC 3.6.1.27
   Bactoprenyl diphosphate + H2O => Undecaprenylphosphate + Phosphate + 2 H+  (cytosol)
   Genes: cpe:CPE1026 or cpr:CPR_1204 or cpf:CPF_0795

3. Udpmurac(Oyl-L-Ala-D-Gamma-Glu-L-Lys-D-Ala-D-Ala):Undecaprenyl-Phosphate Phospho-N-Acetylmuramoyl-Pentapeptide-Transferase, EC 2.7.8.13
   UDPMurAc(oyl-L-Ala-D-gamma-Glu-L-Lys-D-Ala-D-Ala) + Undecaprenylphosphate <=> MurAc(oyl-L-Ala-D-gamma-Glu-L-Lys-D-Ala-D-Ala)-diphospho- undecaprenol + UMP  (cytosol)
   Genes: cpr:CPR_1828

4. Udp-N-Acetylmuramoyl-L-Alanyl-Gamma-D-Glutamyl-Meso-2,6-Diaminopimeloyl-D-Alanyl-D-Alanine:Undecaprenyl-Phosphate Phospho-N-Acetylmuramoyl-Pentapeptide-Transferase, EC 2.7.8.13
   Undecaprenylphosphate + UDP-N-acetylmuramoyl-L-alanyl-D-glutamyl-6-carboxy-L-lysyl-D-alanyl- D-alanine <=> UMP + Undecaprenyl-diphospho-N-acetylmuramoyl-L-alanyl-D-glutamyl-meso-2-6-diaminopimeloyl-D-alanyl-D-alanine  (cytosol)
   Genes: cpr:CPR_1828

5. Udp-N-Acetyl-D-Glucosamine:Undecaprenyl-Diphospho-N-Acetylmuramoyl-L-Alanyl-Gamma-D-Glutamyl-Meso-2,6-Diaminopimeloyl-D-Alanyl-D-Alanine 4-Beta-N-Acetylglucosaminlytransferase, EC 2.4.1.227
   Undecaprenyl-diphospho-N-acetylmuramoyl-L-alanyl-D-glutamyl-meso-2-6-diaminopimeloyl-D-alanyl-D-alanine + UDP-N-acetylglucosamine <=> Undecaprenyl-diphospho-N-acetylmuramoyl--N-acetylglucosamine-L-ala-D-glu-meso-2-6-diaminopimeloyl-D-ala-D-ala + UDP  (cytosol)
   Genes: lxy:O159_16300 or cpe:CPE2063

6. Udp-N-Acetyl-D-Glucosamine:N-Acetyl-Alpha-D-Muramyl(Oyl-L-Ala-Gamma-D-Glu-L-Lys-D-Ala-D-Ala)-Diphosphoundecaprenol 4-Beta-N-Acetylglucosaminlytransferase, EC 2.4.1.227
   MurAc(oyl-L-Ala-D-gamma-Glu-L-Lys-D-Ala-D-Ala)-diphospho- undecaprenol + UDP-N-acetylglucosamine <=> Undecaprenyl-diphospho-N-acetylmuramoyl-(N-acetylglucosamine)-L-alanyl-gamma-D-glutamyl-L-lysyl-D-alanyl-D-alanine + UDP  (cytosol)
   Genes: lxy:O159_16300 or cpe:CPE2063

7. UDP-N-acetylmuramoyl-L-alanyl-D-glutamate:L-lysine ligase, EC 6.3.2.7
   ATP + L-Lysine + UDP-N-acetylmuramoyl-L-alanyl-D-glutamate => UDP-N-acetylmuramoyl-L-alanyl-gamma-D-glutamyl-L-lysine + ADP + Phosphate + H+  (cytosol)

8. UDP-N-acetylmuramoyl-L-alanyl-D-glutamyl-L-lysine:alanyl-D-alanine, EC 6.3.2.10
   ATP + Ala-Ala + UDP-N-acetylmuramoyl-L-alanyl-gamma-D-glutamyl-L-lysine => UDPMurAc(oyl-L-Ala-D-gamma-Glu-L-Lys-D-Ala-D-Ala) + ADP + Phosphate + H+  (cytosol)

Subsystem: Peptidoglycan biosynthesis